A KEGG organism pathway
Organism: Mirounga leonina (Southern elephant seal) (Eukaryotes > Animals > Mammals > Carnivora) (part 1 of 2)
Projected from a reference pathway through KEGG orthologs, so not all of it need apply to this organism.

Reaction sequence 1:
1. Acetyl-[acyl-carrier protein] + Malonyl-[acyl-carrier protein] => Acetoacetyl-[acp]. Acetyl-[acyl-carrier protein] + Malonyl-[acyl-carrier protein] <=> Acetoacetyl-[acp] + CO2 + Acyl-carrier protein (R04355, EC 2.3.1.179, 2.3.1.85). Catalysed by fatty acid synthase, animal type: FASN (118024149); 3-oxoacyl-[acyl-carrier-protein] synthase II: OXSM (118002931).
2. Acetoacetyl-[acp] => (3R)-3-Hydroxybutanoyl-[acyl-carrier protein]. (3R)-3-Hydroxybutanoyl-[acyl-carrier protein] + NADP+ <=> Acetoacetyl-[acp] + NADPH + H+ (R04533, EC 2.3.1.85, 1.1.1.-). Catalysed by fatty acid synthase, animal type: FASN; carbonyl reductase 4 / 3-oxoacyl-[acyl-carrier protein] reductase beta subunit: CBR4 (118022170).
3. (3R)-3-Hydroxybutanoyl-[acyl-carrier protein] => But-2-enoyl-[acyl-carrier protein]. (3R)-3-Hydroxybutanoyl-[acyl-carrier protein] <=> But-2-enoyl-[acyl-carrier protein] + H2O (R04428, EC 2.3.1.85, 4.2.1.-). Catalysed by fatty acid synthase, animal type: FASN; 3-hydroxyacyl-thioester dehydratase, animal type: HTD2 (118005160).
4. But-2-enoyl-[acyl-carrier protein] => Butyryl-[acp]. Butyryl-[acp] + NADP+ <=> But-2-enoyl-[acyl-carrier protein] + NADPH + H+ (R04430, EC 2.3.1.85, 1.3.1.-). Catalysed by fatty acid synthase, animal type: FASN; mitochondrial enoyl-[acyl-carrier protein] reductase / trans-2-enoyl-CoA reductase: MECR (118019781).
5. Butyryl-[acp] + Malonyl-[acyl-carrier protein] => 3-Oxohexanoyl-[acp]. Butyryl-[acp] + Malonyl-[acyl-carrier protein] <=> 3-Oxohexanoyl-[acp] + CO2 + Acyl-carrier protein (R04952, EC 2.3.1.179, 2.3.1.85). Catalysed by fatty acid synthase, animal type: FASN; 3-oxoacyl-[acyl-carrier-protein] synthase II: OXSM.
6. 3-Oxohexanoyl-[acp] => (3R)-3-Hydroxyhexanoyl-[acyl-carrier protein]. (3R)-3-Hydroxyhexanoyl-[acyl-carrier protein] + NADP+ <=> 3-Oxohexanoyl-[acp] + NADPH + H+ (R04953, EC 2.3.1.85, 1.1.1.-). Catalysed by fatty acid synthase, animal type: FASN; carbonyl reductase 4 / 3-oxoacyl-[acyl-carrier protein] reductase beta subunit: CBR4.
7. (3R)-3-Hydroxyhexanoyl-[acyl-carrier protein] => trans-Hex-2-enoyl-[acp]. (3R)-3-Hydroxyhexanoyl-[acyl-carrier protein] <=> trans-Hex-2-enoyl-[acp] + H2O (R04954, EC 2.3.1.85, 4.2.1.-). Catalysed by fatty acid synthase, animal type: FASN; 3-hydroxyacyl-thioester dehydratase, animal type: HTD2.
8. trans-Hex-2-enoyl-[acp] => Hexanoyl-[acp]. Hexanoyl-[acp] + NADP+ <=> trans-Hex-2-enoyl-[acp] + NADPH + H+ (R04956, EC 2.3.1.85, 1.3.1.-). Catalysed by fatty acid synthase, animal type: FASN; mitochondrial enoyl-[acyl-carrier protein] reductase / trans-2-enoyl-CoA reductase: MECR.
9. Hexanoyl-[acp] + Malonyl-[acyl-carrier protein] => 3-Oxooctanoyl-[acp]. Hexanoyl-[acp] + Malonyl-[acyl-carrier protein] <=> 3-Oxooctanoyl-[acp] + CO2 + Acyl-carrier protein (R04957, EC 2.3.1.179, 2.3.1.85). Catalysed by fatty acid synthase, animal type: FASN; 3-oxoacyl-[acyl-carrier-protein] synthase II: OXSM.
10. 3-Oxooctanoyl-[acp] => (3R)-3-Hydroxyoctanoyl-[acyl-carrier protein]. (3R)-3-Hydroxyoctanoyl-[acyl-carrier protein] + NADP+ <=> 3-Oxooctanoyl-[acp] + NADPH + H+ (R04536, EC 2.3.1.85, 1.1.1.-). Catalysed by fatty acid synthase, animal type: FASN; carbonyl reductase 4 / 3-oxoacyl-[acyl-carrier protein] reductase beta subunit: CBR4.
11. (3R)-3-Hydroxyoctanoyl-[acyl-carrier protein] => trans-Oct-2-enoyl-[acp]. (3R)-3-Hydroxyoctanoyl-[acyl-carrier protein] <=> trans-Oct-2-enoyl-[acp] + H2O (R04537, EC 2.3.1.85, 4.2.1.-). Catalysed by fatty acid synthase, animal type: FASN; 3-hydroxyacyl-thioester dehydratase, animal type: HTD2.
12. trans-Oct-2-enoyl-[acp] => Octanoyl-[acp]. Octanoyl-[acp] + NADP+ <=> trans-Oct-2-enoyl-[acp] + NADPH + H+ (R04959, EC 2.3.1.85, 1.3.1.-). Catalysed by fatty acid synthase, animal type: FASN; mitochondrial enoyl-[acyl-carrier protein] reductase / trans-2-enoyl-CoA reductase: MECR.
13. Octanoyl-[acp] + Malonyl-[acyl-carrier protein] => 3-Oxodecanoyl-[acp]. Octanoyl-[acp] + Malonyl-[acyl-carrier protein] <=> 3-Oxodecanoyl-[acp] + CO2 + Acyl-carrier protein (R04960, EC 2.3.1.179, 2.3.1.85). Catalysed by fatty acid synthase, animal type: FASN; 3-oxoacyl-[acyl-carrier-protein] synthase II: OXSM.
14. 3-Oxodecanoyl-[acp] => (3R)-3-Hydroxydecanoyl-[acyl-carrier protein]. (3R)-3-Hydroxydecanoyl-[acyl-carrier protein] + NADP+ <=> 3-Oxodecanoyl-[acp] + NADPH (R04534, EC 2.3.1.85, 1.1.1.-). Catalysed by fatty acid synthase, animal type: FASN; carbonyl reductase 4 / 3-oxoacyl-[acyl-carrier protein] reductase beta subunit: CBR4.
15. (3R)-3-Hydroxydecanoyl-[acyl-carrier protein] => trans-Dec-2-enoyl-[acp]. (3R)-3-Hydroxydecanoyl-[acyl-carrier protein] <=> trans-Dec-2-enoyl-[acp] + H2O (R04535, EC 2.3.1.85, 4.2.1.-). Catalysed by fatty acid synthase, animal type: FASN; 3-hydroxyacyl-thioester dehydratase, animal type: HTD2.
16. trans-Dec-2-enoyl-[acp] => Decanoyl-[acp]. Decanoyl-[acp] + NADP+ <=> trans-Dec-2-enoyl-[acp] + NADPH + H+ (R04962, EC 2.3.1.85, 1.3.1.-). Catalysed by fatty acid synthase, animal type: FASN; mitochondrial enoyl-[acyl-carrier protein] reductase / trans-2-enoyl-CoA reductase: MECR.
17. Decanoyl-[acp] + Malonyl-[acyl-carrier protein] => 3-Oxododecanoyl-[acp]. Decanoyl-[acp] + Malonyl-[acyl-carrier protein] <=> 3-Oxododecanoyl-[acp] + CO2 + Acyl-carrier protein (R04963, EC 2.3.1.179, 2.3.1.85). Catalysed by fatty acid synthase, animal type: FASN; 3-oxoacyl-[acyl-carrier-protein] synthase II: OXSM.
18. 3-Oxododecanoyl-[acp] => (3R)-3-Hydroxydodecanoyl-[acyl-carrier protein]. (3R)-3-Hydroxydodecanoyl-[acyl-carrier protein] + NADP+ <=> 3-Oxododecanoyl-[acp] + NADPH + H+ (R04964, EC 2.3.1.85, 1.1.1.-). Catalysed by fatty acid synthase, animal type: FASN; carbonyl reductase 4 / 3-oxoacyl-[acyl-carrier protein] reductase beta subunit: CBR4.
19. (3R)-3-Hydroxydodecanoyl-[acyl-carrier protein] => trans-Dodec-2-enoyl-[acp]. (3R)-3-Hydroxydodecanoyl-[acyl-carrier protein] <=> trans-Dodec-2-enoyl-[acp] + H2O (R04965, EC 2.3.1.85, 4.2.1.-). Catalysed by fatty acid synthase, animal type: FASN; 3-hydroxyacyl-thioester dehydratase, animal type: HTD2.
20. trans-Dodec-2-enoyl-[acp] => Dodecanoyl-[acyl-carrier protein]. Dodecanoyl-[acyl-carrier protein] + NADP+ <=> trans-Dodec-2-enoyl-[acp] + NADPH + H+ (R04725, EC 2.3.1.85, 1.3.1.-). Catalysed by fatty acid synthase, animal type: FASN; mitochondrial enoyl-[acyl-carrier protein] reductase / trans-2-enoyl-CoA reductase: MECR.
21. Dodecanoyl-[acyl-carrier protein] + Malonyl-[acyl-carrier protein] => 3-Oxotetradecanoyl-[acp]. Dodecanoyl-[acyl-carrier protein] + Malonyl-[acyl-carrier protein] <=> 3-Oxotetradecanoyl-[acp] + CO2 + Acyl-carrier protein (R04726, EC 2.3.1.179, 2.3.1.85). Catalysed by fatty acid synthase, animal type: FASN; 3-oxoacyl-[acyl-carrier-protein] synthase II: OXSM.
22. 3-Oxotetradecanoyl-[acp] => (3R)-3-Hydroxytetradecanoyl-[acyl-carrier protein]. (3R)-3-Hydroxytetradecanoyl-[acyl-carrier protein] + NADP+ <=> 3-Oxotetradecanoyl-[acp] + NADPH + H+ (R04566, EC 2.3.1.85, 1.1.1.-). Catalysed by fatty acid synthase, animal type: FASN; carbonyl reductase 4 / 3-oxoacyl-[acyl-carrier protein] reductase beta subunit: CBR4.
23. (3R)-3-Hydroxytetradecanoyl-[acyl-carrier protein] => trans-Tetradec-2-enoyl-[acp]. (3R)-3-Hydroxytetradecanoyl-[acyl-carrier protein] <=> trans-Tetradec-2-enoyl-[acp] + H2O (R04568, EC 2.3.1.85, 4.2.1.-). Catalysed by fatty acid synthase, animal type: FASN; 3-hydroxyacyl-thioester dehydratase, animal type: HTD2.
24. trans-Tetradec-2-enoyl-[acp] => Tetradecanoyl-[acp]. Tetradecanoyl-[acp] + NADP+ <=> trans-Tetradec-2-enoyl-[acp] + NADPH + H+ (R04967, EC 2.3.1.85, 1.3.1.-). Catalysed by fatty acid synthase, animal type: FASN; mitochondrial enoyl-[acyl-carrier protein] reductase / trans-2-enoyl-CoA reductase: MECR.
25. Tetradecanoyl-[acp] + Malonyl-[acyl-carrier protein] => 3-Oxohexadecanoyl-[acp]. Tetradecanoyl-[acp] + Malonyl-[acyl-carrier protein] <=> 3-Oxohexadecanoyl-[acp] + CO2 + Acyl-carrier protein (R04968, EC 2.3.1.179, 2.3.1.85). Catalysed by fatty acid synthase, animal type: FASN; 3-oxoacyl-[acyl-carrier-protein] synthase II: OXSM.
26. 3-Oxohexadecanoyl-[acp] => (3R)-3-Hydroxypalmitoyl-[acyl-carrier protein]. (3R)-3-Hydroxypalmitoyl-[acyl-carrier protein] + NADP+ <=> 3-Oxohexadecanoyl-[acp] + NADPH + H+ (R04543, EC 2.3.1.85, 1.1.1.-). Catalysed by fatty acid synthase, animal type: FASN; carbonyl reductase 4 / 3-oxoacyl-[acyl-carrier protein] reductase beta subunit: CBR4.
27. (3R)-3-Hydroxypalmitoyl-[acyl-carrier protein] => trans-Hexadec-2-enoyl-[acp]. (3R)-3-Hydroxypalmitoyl-[acyl-carrier protein] <=> trans-Hexadec-2-enoyl-[acp] + H2O (R04544, EC 2.3.1.85, 4.2.1.-). Catalysed by fatty acid synthase, animal type: FASN; 3-hydroxyacyl-thioester dehydratase, animal type: HTD2.
28. trans-Hexadec-2-enoyl-[acp] => Hexadecanoyl-[acp]. Hexadecanoyl-[acp] + NADP+ <=> trans-Hexadec-2-enoyl-[acp] + NADPH + H+ (R04970, EC 2.3.1.85, 1.3.1.-). Catalysed by fatty acid synthase, animal type: FASN; mitochondrial enoyl-[acyl-carrier protein] reductase / trans-2-enoyl-CoA reductase: MECR.

Reaction sequence 2:
1. Palmitoyl-CoA => trans-Hexadec-2-enoyl-CoA. Palmitoyl-CoA + FAD <=> trans-Hexadec-2-enoyl-CoA + FADH2 (R01279, EC 1.3.3.6, 1.3.8.7, 1.3.8.8, 1.3.8.9). Catalysed by acyl-CoA oxidase: ACOX3 (118010755), ACOX1 (118024250); acyl-CoA dehydrogenase: ACADM (118019258); long-chain-acyl-CoA dehydrogenase: ACADL (118012086); very long chain acyl-CoA dehydrogenase: ACADVL (117999991).
2. trans-Hexadec-2-enoyl-CoA <=> (S)-3-Hydroxyhexadecanoyl-CoA. (S)-3-Hydroxyhexadecanoyl-CoA <=> trans-Hexadec-2-enoyl-CoA + H2O (R04738, EC 4.2.1.17). Catalysed by enoyl-CoA hydratase: ECHS1 (117998069); enoyl-CoA hydratase / 3-hydroxyacyl-CoA dehydrogenase / 3,2-trans-enoyl-CoA isomerase: EHHADH (118006911); enoyl-CoA hydratase / long-chain 3-hydroxyacyl-CoA dehydrogenase: HADHA (118007670).
3. (S)-3-Hydroxyhexadecanoyl-CoA <=> 3-Oxopalmitoyl-CoA. (S)-3-Hydroxyhexadecanoyl-CoA + NAD+ <=> 3-Oxopalmitoyl-CoA + NADH + H+ (R04737, EC 1.1.1.211, 1.1.1.35). Catalysed by 3-hydroxyacyl-CoA dehydrogenase: HADH (118027078); enoyl-CoA hydratase / 3-hydroxyacyl-CoA dehydrogenase / 3,2-trans-enoyl-CoA isomerase: EHHADH; enoyl-CoA hydratase / long-chain 3-hydroxyacyl-CoA dehydrogenase: HADHA.
4. 3-Oxopalmitoyl-CoA <=> Tetradecanoyl-CoA + Acetyl-CoA. Tetradecanoyl-CoA + Acetyl-CoA <=> CoA + 3-Oxopalmitoyl-CoA (R03991, EC 2.3.1.16). Catalysed by acetyl-CoA acyltransferase 2: ACAA2 (118004702); acetyl-CoA acyltransferase: HADHB (118007671), 118009943; acetyl-CoA acyltransferase 1: ACAA1 (118001909).
5. Tetradecanoyl-CoA => trans-Tetradec-2-enoyl-CoA. Tetradecanoyl-CoA + FAD <=> trans-Tetradec-2-enoyl-CoA + FADH2 (R03990, EC 1.3.3.6, 1.3.8.7, 1.3.8.8, 1.3.8.9). Catalysed by acyl-CoA oxidase: ACOX3, ACOX1; acyl-CoA dehydrogenase: ACADM; long-chain-acyl-CoA dehydrogenase: ACADL; very long chain acyl-CoA dehydrogenase: ACADVL.
6. trans-Tetradec-2-enoyl-CoA <=> (S)-3-Hydroxytetradecanoyl-CoA. (S)-3-Hydroxytetradecanoyl-CoA <=> trans-Tetradec-2-enoyl-CoA + H2O (R04740, EC 4.2.1.17). Catalysed by enoyl-CoA hydratase: ECHS1; enoyl-CoA hydratase / 3-hydroxyacyl-CoA dehydrogenase / 3,2-trans-enoyl-CoA isomerase: EHHADH; enoyl-CoA hydratase / long-chain 3-hydroxyacyl-CoA dehydrogenase: HADHA.
7. (S)-3-Hydroxytetradecanoyl-CoA <=> 3-Oxotetradecanoyl-CoA. (S)-3-Hydroxytetradecanoyl-CoA + NAD+ <=> 3-Oxotetradecanoyl-CoA + NADH (R04739, EC 1.1.1.211, 1.1.1.35). Catalysed by 3-hydroxyacyl-CoA dehydrogenase: HADH; enoyl-CoA hydratase / 3-hydroxyacyl-CoA dehydrogenase / 3,2-trans-enoyl-CoA isomerase: EHHADH; enoyl-CoA hydratase / long-chain 3-hydroxyacyl-CoA dehydrogenase: HADHA.
8. 3-Oxotetradecanoyl-CoA <=> Lauroyl-CoA + Acetyl-CoA. Lauroyl-CoA + Acetyl-CoA <=> CoA + 3-Oxotetradecanoyl-CoA (R03858, EC 2.3.1.16). Catalysed by acetyl-CoA acyltransferase 2: ACAA2; acetyl-CoA acyltransferase: HADHB, 118009943; acetyl-CoA acyltransferase 1: ACAA1.
9. Lauroyl-CoA => 2-trans-Dodecenoyl-CoA. Lauroyl-CoA + FAD <=> 2-trans-Dodecenoyl-CoA + FADH2 (R03857, EC 1.3.3.6, 1.3.8.7, 1.3.8.8). Catalysed by acyl-CoA oxidase: ACOX3, ACOX1; acyl-CoA dehydrogenase: ACADM; long-chain-acyl-CoA dehydrogenase: ACADL.
10. 2-trans-Dodecenoyl-CoA <=> (S)-3-Hydroxydodecanoyl-CoA. (S)-3-Hydroxydodecanoyl-CoA <=> 2-trans-Dodecenoyl-CoA + H2O (R04170, EC 4.2.1.17). Catalysed by enoyl-CoA hydratase: ECHS1; enoyl-CoA hydratase / 3-hydroxyacyl-CoA dehydrogenase / 3,2-trans-enoyl-CoA isomerase: EHHADH; enoyl-CoA hydratase / long-chain 3-hydroxyacyl-CoA dehydrogenase: HADHA.
11. (S)-3-Hydroxydodecanoyl-CoA <=> 3-Oxododecanoyl-CoA. (S)-3-Hydroxydodecanoyl-CoA + NAD+ <=> 3-Oxododecanoyl-CoA + NADH + H+ (R04741, EC 1.1.1.211, 1.1.1.35). Catalysed by 3-hydroxyacyl-CoA dehydrogenase: HADH; enoyl-CoA hydratase / 3-hydroxyacyl-CoA dehydrogenase / 3,2-trans-enoyl-CoA isomerase: EHHADH; enoyl-CoA hydratase / long-chain 3-hydroxyacyl-CoA dehydrogenase: HADHA.
12. 3-Oxododecanoyl-CoA <=> Decanoyl-CoA + Acetyl-CoA. Decanoyl-CoA + Acetyl-CoA <=> CoA + 3-Oxododecanoyl-CoA (R04742, EC 2.3.1.16). Catalysed by acetyl-CoA acyltransferase 2: ACAA2; acetyl-CoA acyltransferase: HADHB, 118009943; acetyl-CoA acyltransferase 1: ACAA1.
13. Decanoyl-CoA => trans-Dec-2-enoyl-CoA. Decanoyl-CoA + FAD <=> trans-Dec-2-enoyl-CoA + FADH2 (R04754, EC 1.3.3.6, 1.3.8.7, 1.3.8.8). Catalysed by acyl-CoA oxidase: ACOX3, ACOX1; acyl-CoA dehydrogenase: ACADM; long-chain-acyl-CoA dehydrogenase: ACADL.
14. trans-Dec-2-enoyl-CoA <=> (S)-Hydroxydecanoyl-CoA. (S)-Hydroxydecanoyl-CoA <=> trans-Dec-2-enoyl-CoA + H2O (R04744, EC 4.2.1.17). Catalysed by enoyl-CoA hydratase: ECHS1; enoyl-CoA hydratase / 3-hydroxyacyl-CoA dehydrogenase / 3,2-trans-enoyl-CoA isomerase: EHHADH; enoyl-CoA hydratase / long-chain 3-hydroxyacyl-CoA dehydrogenase: HADHA.
15. (S)-Hydroxydecanoyl-CoA <=> 3-Oxodecanoyl-CoA. (S)-Hydroxydecanoyl-CoA + NAD+ <=> 3-Oxodecanoyl-CoA + NADH + H+ (R04743, EC 1.1.1.211, 1.1.1.35). Catalysed by 3-hydroxyacyl-CoA dehydrogenase: HADH; enoyl-CoA hydratase / 3-hydroxyacyl-CoA dehydrogenase / 3,2-trans-enoyl-CoA isomerase: EHHADH; enoyl-CoA hydratase / long-chain 3-hydroxyacyl-CoA dehydrogenase: HADHA.
16. 3-Oxodecanoyl-CoA <=> Octanoyl-CoA + Acetyl-CoA. Octanoyl-CoA + Acetyl-CoA <=> CoA + 3-Oxodecanoyl-CoA (R03778, EC 2.3.1.16). Catalysed by acetyl-CoA acyltransferase 2: ACAA2; acetyl-CoA acyltransferase: HADHB, 118009943; acetyl-CoA acyltransferase 1: ACAA1.
17. Octanoyl-CoA => trans-Oct-2-enoyl-CoA. Octanoyl-CoA + FAD <=> trans-Oct-2-enoyl-CoA + FADH2 (R03777, EC 1.3.3.6, 1.3.8.7, 1.3.8.8). Catalysed by acyl-CoA oxidase: ACOX3, ACOX1; acyl-CoA dehydrogenase: ACADM; long-chain-acyl-CoA dehydrogenase: ACADL.
18. trans-Oct-2-enoyl-CoA <=> (S)-3-Hydroxyoctanoyl-CoA. (S)-3-Hydroxyoctanoyl-CoA <=> trans-Oct-2-enoyl-CoA + H2O (R04746, EC 4.2.1.17). Catalysed by enoyl-CoA hydratase: ECHS1; enoyl-CoA hydratase / 3-hydroxyacyl-CoA dehydrogenase / 3,2-trans-enoyl-CoA isomerase: EHHADH; enoyl-CoA hydratase / long-chain 3-hydroxyacyl-CoA dehydrogenase: HADHA.
19. (S)-3-Hydroxyoctanoyl-CoA <=> 3-Oxooctanoyl-CoA. (S)-3-Hydroxyoctanoyl-CoA + NAD+ <=> 3-Oxooctanoyl-CoA + NADH + H+ (R04745, EC 1.1.1.211, 1.1.1.35). Catalysed by 3-hydroxyacyl-CoA dehydrogenase: HADH; enoyl-CoA hydratase / 3-hydroxyacyl-CoA dehydrogenase / 3,2-trans-enoyl-CoA isomerase: EHHADH; enoyl-CoA hydratase / long-chain 3-hydroxyacyl-CoA dehydrogenase: HADHA.
20. 3-Oxooctanoyl-CoA <=> Hexanoyl-CoA + Acetyl-CoA. Hexanoyl-CoA + Acetyl-CoA <=> CoA + 3-Oxooctanoyl-CoA (R04747, EC 2.3.1.16). Catalysed by acetyl-CoA acyltransferase 2: ACAA2; acetyl-CoA acyltransferase: HADHB, 118009943; acetyl-CoA acyltransferase 1: ACAA1.
21. Hexanoyl-CoA => trans-Hex-2-enoyl-CoA. Hexanoyl-CoA + FAD <=> trans-Hex-2-enoyl-CoA + FADH2 (R04751, EC 1.3.3.6, 1.3.8.1, 1.3.8.5, 1.3.8.7, 1.3.8.8). Catalysed by acyl-CoA oxidase: ACOX3, ACOX1; butyryl-CoA dehydrogenase: ACADS (118018557); acyl-CoA dehydrogenase: ACADM; long-chain-acyl-CoA dehydrogenase: ACADL; short-chain 2-methylacyl-CoA dehydrogenase: ACADSB (118027358).
22. trans-Hex-2-enoyl-CoA <=> (S)-Hydroxyhexanoyl-CoA. (S)-Hydroxyhexanoyl-CoA <=> trans-Hex-2-enoyl-CoA + H2O (R04749, EC 4.2.1.17). Catalysed by enoyl-CoA hydratase: ECHS1; enoyl-CoA hydratase / 3-hydroxyacyl-CoA dehydrogenase / 3,2-trans-enoyl-CoA isomerase: EHHADH; enoyl-CoA hydratase / long-chain 3-hydroxyacyl-CoA dehydrogenase: HADHA.
23. (S)-Hydroxyhexanoyl-CoA <=> 3-Oxohexanoyl-CoA. (S)-Hydroxyhexanoyl-CoA + NAD+ <=> 3-Oxohexanoyl-CoA + NADH + H+ (R04748, EC 1.1.1.211, 1.1.1.35). Catalysed by 3-hydroxyacyl-CoA dehydrogenase: HADH; enoyl-CoA hydratase / 3-hydroxyacyl-CoA dehydrogenase / 3,2-trans-enoyl-CoA isomerase: EHHADH; enoyl-CoA hydratase / long-chain 3-hydroxyacyl-CoA dehydrogenase: HADHA.
24. 3-Oxohexanoyl-CoA <=> Butanoyl-CoA + Acetyl-CoA. Acetyl-CoA + Butanoyl-CoA <=> CoA + 3-Oxohexanoyl-CoA (R01177, EC 2.3.1.16, 2.3.1.9). Catalysed by acetyl-CoA C-acetyltransferase: 118001865, 118001887, ACAT1 (118013185); acetyl-CoA acyltransferase 2: ACAA2; acetyl-CoA acyltransferase: HADHB, 118009943; acetyl-CoA acyltransferase 1: ACAA1.

The pathway described above: Fatty acid metabolism - Mirounga leonina (Southern elephant seal)
KEGG pathway mlx01212
Class: Pathway map
